One subsystem of Treponema_bryantii_NK4A124_[TrebryNK4A124_FD]-draft (thh32/MiMiC2), a genome-scale metabolic model of Treponema bryantii NK4A124: 3 reactions and 1 gene.

1. L-Glutamate:ammonia ligase (ADP-forming), EC 6.3.1.2
   ATP + L-Glutamate + NH3 -> H+ + ADP + Phosphate + L-Glutamine  (cytosol)
   Genes: scaffold00010_19070_20245

2. glutamine synthetase, putative, EC 6.3.1.2
   ATP + NH3 + Undecaprenyl-diphospho-N-acetylmuramoyl-(N-acetylglucosamine)-L-alanyl-D-glutamyl-L-lysyl-D-alanyl-D-alanine -> H+ + ADP + Phosphate + Undecaprenyl-diphospho-N-acetylmuramoyl-(N-acetylglucosamine)-L-alanyl-D-glutaminyl-L-lysyl-D-alanyl-D-alanine  (cytosol)
   Genes: scaffold00010_19070_20245

3. glutamine synthetase, putative, EC 6.3.1.2
   ATP + NH3 + Undecaprenyl-diphospho-N-acetylmuramoyl--N-acetylglucosamine-L-ala-D-glu-meso-2-6-diaminopimeloyl-D-ala-D-ala -> H+ + ADP + Phosphate + Undecaprenyl-diphospho-N-acetylmuramoyl-(N-acetylglucosamine)-L-alanyl-D-glutaminyl-meso-2,6-diaminopimeloyl-D-alanyl-D-alanine  (cytosol)
   Genes: scaffold00010_19070_20245

Subsystem: nitrate reduction V (assimilatory)